One subsystem of SRR22360831_bin.3 (ParkinsonLab/Chicken_microbiome), a genome-scale metabolic model of an organism or community that the file does not name: 3 reactions and 3 genes.
The model file names no subsystems; reactions are grouped by the subsystem or pathway that their identifiers have in BiGG, VMH, KEGG or MetaCyc, so a group may be only a fragment of its pathway.

1. Phosphoenolpyruvate:UDP-N-acetyl-D-glucosamine 1-carboxyvinyl-transferase, EC 2.5.1.7
   Phosphoenolpyruvate + UDP-N-acetylglucosamine => Phosphate + UDP-N-acetylglucosamine enolpyruvate  (cytosol)
   Genes: k141_70222_1228_56
   KEGG R00660; MetaNetX MNXR105032

2. D-AlanineD-Alanine ligase (ADP-forming), EC 6.3.2.4
   ATP + 2 D-Alanine => H+ + ADP + Phosphate + Ala-Ala  (cytosol)
   Genes: k141_113180_4322_3297
   KEGG R01150; MetaNetX MNXR95678

3. UDP-N-acetylmuramoyl-L-alanyl-D-glutamate:(L)-meso-2,6-diaminoheptanedioate gamma-ligase (ADP-forming), EC 6.3.2.13
   ATP + meso-2,6-Diaminopimelate + UDP-N-acetylmuramoyl-L-alanyl-D-glutamate => H+ + ADP + Phosphate + UDP-N-acetylmuramoyl-L-alanyl-D-gamma-glutamyl-meso-2-6-diaminopimelate  (cytosol)
   Genes: k141_113180_1979_618
   KEGG R02788; MetaNetX MNXR107722

Subsystem: UDP-N-acetylmuramoyl-pentapeptide biosynthesis III (meso-diaminopimelate containing)